One subsystem of Lactobacillus plantarum strain P14 (Tjmoutinho/Lactobacillus), a genome-scale metabolic model of Lactiplantibacillus plantarum: 7 reactions and 6 genes.
The model file names no subsystems; reactions are grouped by the subsystem or pathway that their identifiers have in BiGG, VMH, KEGG or MetaCyc, so a group may be only a fragment of its pathway.

1. rxn04723, EC 1.2.1.-
   H2O + NAD + 3-Methylsalicylaldehyde <-> NADH + 2 H+ + 3-Methylsalicylate  (cytosol)
   Genes: 1590_._351_._peg_._2357

2. (2-naphthyl)methanol:NAD+ oxidoreductase, EC 1.1.1.1
   NAD + (2-Naphthyl)methanol <-> NADH + H+ + 2-Naphthaldehyde  (cytosol)
   Genes: 1590_._351_._peg_._1493 or 1590_._351_._peg_._1805 or 1590_._351_._peg_._1951 or 1590_._351_._peg_._2097 or 1590_._351_._peg_._336

3. rxn04737, EC 1.2.1.-
   H2O + NAD + 2-Naphthaldehyde <-> NADH + 2 H+ + 2-Naphthoic acid  (cytosol)
   Genes: 1590_._351_._peg_._2357

4. salicylaldehyde:NAD+ oxidoreductase, EC 1.2.1.-, 1.2.1.65
   H2O + NAD + Salicylaldehyde <-> NADH + 2 H+ + SALC  (cytosol)
   Genes: 1590_._351_._peg_._2357

5. 1-hydroxymethylnaphthalene:NAD+ oxidoreductase, EC 1.1.1.1
   NAD + 1-Naphthalenemethanol <-> NADH + H+ + 1-Naphthaldehyde  (cytosol)
   Genes: 1590_._351_._peg_._1493 or 1590_._351_._peg_._1805 or 1590_._351_._peg_._1951 or 1590_._351_._peg_._2097 or 1590_._351_._peg_._336

6. rxn04727, EC 1.2.1.-
   H2O + NAD + 1-Naphthaldehyde <-> NADH + 2 H+ + 1-Naphthoic acid  (cytosol)
   Genes: 1590_._351_._peg_._2357

7. rxn04744, EC 1.2.1.-
   H2O + NAD + 4-Hydroxymethylsalicylaldehyde <-> NADH + 2 H+ + 4-Hydroxymethylsalicylate  (cytosol)
   Genes: 1590_._351_._peg_._2357

Subsystem: Naphthalene degradation